KBase model GCF_000517565.1: Folate biosynthesis
Organism: Desulfurella acetivorans A63
13 reactions and 9 genes.
The model file names no subsystems; reactions are grouped by the subsystem or pathway that their identifiers have in BiGG, VMH, KEGG or MetaCyc, so a group may be only a fragment of its pathway.

reaction | equation | compartment | EC | gene rule | PMID
rxn01257_c0: chorismate:L-glutamine aminotransferase | L-Glutamine + Chorismate <=> L-Glutamate + ADC | cytosol | 2.6.1.85 | (DESACE_RS04295 and DESACE_RS07855) or DESACE_RS04290 | -
rxn01603_c0: 7,8-dihydropteroate:L-glutamate ligase (ADP-forming) | ATP + L-Glutamate + Dihydropteroate => ADP + Phosphate + H+ + Dihydrofolate | cytosol | 6.3.2.12, 6.3.2.17 | DESACE_RS03815 | -
rxn00689_c0: Tetrahydrofolate:L-glutamate gamma-ligase (ADP-forming) | ATP + L-Glutamate + Tetrahydrofolate => ADP + Phosphate + H+ + THF-L-glutamate | cytosol | 6.3.2.17 | DESACE_RS03815 | -
rxn03841_c0: 4-amino-4-deoxychorismate pyruvate-lyase | ADC => Pyruvate + H+ + ABEE | cytosol | 4.1.3.38 | DESACE_RS04285 | -
rxn02201_c0: 2-amino-4-hydroxy-6-hydroxymethyl-7,8-dihydropteridine-diphosphate:4-aminobenzoate 2-amino-4-hydroxydihydropteridine-6-methenyltransferase | ABEE + 2-Amino-4-hydroxy-6-hydroxymethyl-7-8-dihydropteridinediphosphate => PPi + H+ + Dihydropteroate | cytosol | 2.5.1.15 | DESACE_RS02565 | -
rxn02200_c0: 2-amino-4-hydroxy-6-hydroxymethyl-7,8-dihydropteridine:4-aminobenzoate 2-amino-4-hydroxydihydropteridine-6-methenyltransferase | ABEE + 6-hydroxymethyl dihydropterin <=> H2O + Dihydropteroate | cytosol | 2.5.1.15 | DESACE_RS02565 | -
rxn00302_c0: GTP 8,9-hydrolase | H2O + GTP => Formamidopyrimidine nucleoside triphosphate | cytosol | 3.5.4.16 | DESACE_RS03770 | -
rxn03419_c0: formamidopyrimidine nucleoside triphosphate amidohydrolase | H2O + Formamidopyrimidine nucleoside triphosphate <=> Formate + H+ + 2,5-Diaminopyrimidine nucleoside triphosphate | cytosol | 3.5.4.16 | DESACE_RS03770 | -
rxn03421_c0: 2,5-Diaminopyrimidine nucleoside triphosphate mutase | 2,5-Diaminopyrimidine nucleoside triphosphate <=> 2,5-Diamino-6-(5'-triphosphoryl-3',4'-trihydroxy-2'-oxopentyl)- amino-4-oxopyrimidine | cytosol | 3.5.4.16 | DESACE_RS03770 | -
rxn03174_c0: 2-Amino-4-hydroxy-6-(erythro-1,2,3-trihydroxypropyl) dihydropteridine triphosphate hydrolase | 2,5-Diamino-6-(5'-triphosphoryl-3',4'-trihydroxy-2'-oxopentyl)- amino-4-oxopyrimidine => H2O + 7,8-Dihydroneopterin 3'-triphosphate | cytosol | 3.5.4.16 | DESACE_RS03770 | -
rxn03167_c0: 2-Amino-4-hydroxy-6-(erythro-1,2,3-trihydroxypropyl) dihydropteridine triphosphate phosphohydrolase (alkaline optimum) | 3 H2O + 7,8-Dihydroneopterin 3'-triphosphate => 3 Phosphate + 3 H+ + Dihydroneopterin | cytosol | 3.1.3.1 | DESACE_RS09695 | -
rxn02504_c0: 2-amino-4-hydroxy-6-(D-erythro-1,2,3-trihydroxypropyl)-7,8-dihydropteridine glycolaldehyde-lyase | Dihydroneopterin => Glycolaldehyde + 6-hydroxymethyl dihydropterin | cytosol | 4.1.2.25 | - | -
rxn02503_c0: ATP:2-amino-4-hydroxy-6-hydroxymethyl-7,8-dihydropteridine 6'-pyrophosphotransferase | ATP + 6-hydroxymethyl dihydropterin <=> AMP + H+ + 2-Amino-4-hydroxy-6-hydroxymethyl-7-8-dihydropteridinediphosphate | cytosol | 2.7.6.3 | DESACE_RS05980 | -